Pathway: Vitamin B6 metabolism - Klebsiella pneumoniae subsp. pneumoniae KPNIH31
KEGG pathway kpy00750
Organism: Klebsiella pneumoniae subsp. pneumoniae KPNIH31 (Prokaryotes > Bacteria > Enterobacteria > Klebsiella)
Genes are placed on KEGG's reference pathway by orthology. The organism may not use every step.
Class: Metabolism > Metabolism of cofactors and vitamins

## Pyridoxal phosphate biosynthesis, erythrose-4P => pyridoxal-P (module M00124, complete in this genome)
Step 1: D-Erythrose 4-phosphate <=> 4-Phospho-D-erythronate. D-Erythrose 4-phosphate + NAD+ + H2O <=> 4-Phospho-D-erythronate + NADH + H+ (R01825, EC 1.2.1.72). Catalysed by D-erythrose 4-phosphate dehydrogenase: gapA (KPNIH31_21525).
Step 2: 4-Phospho-D-erythronate <=> 2-Oxo-3-hydroxy-4-phosphobutanoate. 4-Phospho-D-erythronate + NAD+ <=> 2-Oxo-3-hydroxy-4-phosphobutanoate + NADH + H+ (R04210, EC 1.1.1.290). Catalysed by erythronate-4-phosphate dehydrogenase: KPNIH31_18040.
Step 3: 2-Oxo-3-hydroxy-4-phosphobutanoate <=> O-Phospho-4-hydroxy-L-threonine. O-Phospho-4-hydroxy-L-threonine + 2-Oxoglutarate <=> 2-Oxo-3-hydroxy-4-phosphobutanoate + L-Glutamate (R05085, EC 2.6.1.52). Catalysed by phosphoserine aminotransferase: KPNIH31_08985.
Step 4: O-Phospho-4-hydroxy-L-threonine => 2-Amino-3-oxo-4-phosphonooxybutyrate. O-Phospho-4-hydroxy-L-threonine + NAD+ <=> 2-Amino-3-oxo-4-phosphonooxybutyrate + NADH + H+ (R05681, EC 1.1.1.262). Catalysed by 4-hydroxythreonine-4-phosphate dehydrogenase: pdxA (KPNIH31_03965).
Step 5: 2-Amino-3-oxo-4-phosphonooxybutyrate => 3-Amino-2-oxopropyl phosphate. 2-Amino-3-oxo-4-phosphonooxybutyrate <=> 3-Amino-2-oxopropyl phosphate + CO2 (R07406, EC 1.1.1.262). Catalysed by 4-hydroxythreonine-4-phosphate dehydrogenase: pdxA.
Step 6: 3-Amino-2-oxopropyl phosphate => Pyridoxine phosphate. 3-Amino-2-oxopropyl phosphate + 1-Deoxy-D-xylulose 5-phosphate <=> Pyridoxine phosphate + Orthophosphate + 2 H2O (R05838, EC 2.6.99.2). Catalysed by pyridoxine 5-phosphate synthase: KPNIH31_19210.
Step 7: Pyridoxine phosphate => Pyridoxal phosphate. Pyridoxine phosphate + Oxygen <=> Hydrogen peroxide + Pyridoxal phosphate (R00278, EC 1.4.3.5). Catalysed by pyridoxamine 5'-phosphate oxidase: KPNIH31_14085.

## Further reactions
  O-Phospho-4-hydroxy-L-threonine => 4-Hydroxy-L-threonine. O-Phospho-4-hydroxy-L-threonine + H2O <=> 4-Hydroxy-L-threonine + Orthophosphate (R05086, EC 4.2.3.1). Catalysed by threonine synthase: KPNIH31_04220.
  Pyridoxine <=> Pyridoxal. Pyridoxine + NADP+ <=> Pyridoxal + NADPH + H+ (R01708, EC 1.1.1.65). Catalysed by pyridoxine 4-dehydrogenase: KPNIH31_21090.
  Pyridoxal => Pyridoxal phosphate. ATP + Pyridoxal <=> ADP + Pyridoxal phosphate (R00174, EC 2.7.1.35). Catalysed by pyridoxine kinase: KPNIH31_14075, pdxK (KPNIH31_18590).
  Pyridoxal phosphate => Pyridoxal. Pyridoxal phosphate + H2O <=> Pyridoxal + Orthophosphate (R00173, EC 3.1.3.74). Catalysed by pyridoxal phosphatase: KPNIH31_08135; sugar-phosphatase / pyridoxal phosphatase: KPNIH31_00910.
  Pyridoxine <=> Pyridoxal. Pyridoxine + Oxygen <=> Pyridoxal + Hydrogen peroxide (R01711, EC 1.4.3.5). Catalysed by pyridoxamine 5'-phosphate oxidase: KPNIH31_14085.
  Pyridoxine => Pyridoxine phosphate. ATP + Pyridoxine <=> ADP + Pyridoxine phosphate (R01909, EC 2.7.1.35). Catalysed by pyridoxine kinase: KPNIH31_14075, pdxK.
  Pyridoxine phosphate => Pyridoxine. Pyridoxine + Orthophosphate <=> Pyridoxine phosphate + H2O (R01911, EC 3.1.3.74). Catalysed by sugar-phosphatase / pyridoxal phosphatase: KPNIH31_00910.
  Pyridoxamine phosphate => Pyridoxal phosphate. Pyridoxamine phosphate + H2O + Oxygen <=> Pyridoxal phosphate + Ammonia + Hydrogen peroxide (R00277, EC 1.4.3.5). Catalysed by pyridoxamine 5'-phosphate oxidase: KPNIH31_14085.
  Pyridoxamine <=> Pyridoxal. Pyridoxamine + H2O + Oxygen <=> Pyridoxal + Ammonia + Hydrogen peroxide (R01710, EC 1.4.3.5). Catalysed by pyridoxamine 5'-phosphate oxidase: KPNIH31_14085.
  Pyridoxamine => Pyridoxamine phosphate. ATP + Pyridoxamine <=> ADP + Pyridoxamine phosphate (R02493, EC 2.7.1.35). Catalysed by pyridoxine kinase: KPNIH31_14075, pdxK.

## Modules complete in this genome
  Pyridoxal phosphate biosynthesis, erythrose-4P => pyridoxal-P (M00124)
